Phenylalanine metabolism in Bacteroides stercoris ATCC 43183
Subsystem of AGORA 1.03 Bacteroides stercoris ATCC 43183, a genome-scale metabolic model of Bacteroides stercoris ATCC 43183. It holds 13 reactions and 10 genes.

reaction | equation | compartment | EC | gene rule | PMID
DDPA: 3-deoxy-D-arabino-heptulosonate 7-phosphate synthetase | D-Erythrose 4-phosphate + Water + Phosphoenolpyruvate → 2-Dehydro-3-deoxy-D-arabino-heptonate 7-phosphate + hydrogenphosphate | cytosol | 2.5.1.54 | 449673.7.peg.3254 | -
DHQS: 3-dehydroquinate synthase | 2-Dehydro-3-deoxy-D-arabino-heptonate 7-phosphate → 3-Dehydroquinate + hydrogenphosphate | cytosol | 4.2.3.4 | 449673.7.peg.2984 | -
DHQTi: 3-dehydroquinate dehydratase, irreversible | 3-Dehydroquinate → 3-Dehydroshikimate + Water | cytosol | 4.2.1.10 | 449673.7.peg.1956 | -
SHK3Dr: shikimate dehydrogenase | 3-Dehydroshikimate + proton + Nicotinamide adenine dinucleotide phosphate - reduced ⇌ Nicotinamide adenine dinucleotide phosphate + Shikimate | cytosol | 1.1.1.25, 1.1.1.282 | 449673.7.peg.3186 | -
SHKK: shikimate kinase | ATP + Shikimate → ADP + proton + Shikimate 5-phosphate | cytosol | 2.7.1.71 | 449673.7.peg.2187 | -
PSCVT: 3-phosphoshikimate 1-carboxyvinyltransferase | Phosphoenolpyruvate + Shikimate 5-phosphate ⇌ 5-O-(1-Carboxyvinyl)-3-phosphoshikimate + hydrogenphosphate | cytosol | 2.5.1.19 | 449673.7.peg.2993 | -
CHORS: chorismate synthase | 5-O-(1-Carboxyvinyl)-3-phosphoshikimate → chorismate + hydrogenphosphate | cytosol | 4.2.3.5 | 449673.7.peg.2790 | -
CHORM: chorismate mutase | chorismate → Prephenate | cytosol | 5.4.99.5 | 449673.7.peg.3254 | -
LARGNAT: L-arogenate:2-oxoglutarate aminotransferase | L-Arogenate + Oxaloacetate ⇌ L-aspartate(1-) + Prephenate | cytosol | - | 449673.7.peg.3253 | -
PPNDH: prephenate dehydratase | proton + Prephenate → carbon dioxide + Water + keto-phenylpyruvate | cytosol | 4.2.1.51, 4.2.1.91 | 449673.7.peg.3252 | -
IOR2: indolepyruvate ferredoxin oxidoreductase (phenylpyvurate) | Coenzyme A + Oxidized ferredoxin + proton + keto-phenylpyruvate ⇌ carbon dioxide + Reduced ferredoxin + phenylacetyl-CoA(4-) | cytosol | - | - | -
PACCOALr: phenylacetate-CoA ligase | ATP + Coenzyme A + phenylacetate ⇌ AMP + phenylacetyl-CoA(4-) + Diphosphate | cytosol | - | - | -
PHETA1: Phenylalanine Transaminase | 2-Oxoglutarate + L-phenylalanine ⇌ L-glutamate(1-) + keto-phenylpyruvate | cytosol | 2.6.1.1, 2.6.1.5, 2.6.1.57 | 449673.7.peg.1518 | -

Genes: 449673.7.peg.3254, 449673.7.peg.2790, 449673.7.peg.2984, 449673.7.peg.1956, 449673.7.peg.3253, 449673.7.peg.1518, 449673.7.peg.3252, 449673.7.peg.2993, 449673.7.peg.3186, 449673.7.peg.2187